# Cardiolipin Biosynthesis CL(10:0/a-17:0/i-18:0/23:0) (SMP0180032)

Organism: Homo sapiens
Category: Metabolic

## Description
Cardiolipin (CL) is an important component of the inner mitochondrial membrane where it constitutes about 20% of the total lipid composition. It is essential for the optimal function of numerous enzymes that are involved in mitochondrial energy metabolism (Wikipedia). Cardiolipin biosynthesis occurs mainly in the mitochondria, but there also exists an alternative synthesis route for CDP-diacylglycerol that takes place in the endoplasmic reticulum. This second route may supplement this pathway. All membrane-localized enzymes are coloured dark green in the image. First, dihydroxyacetone phosphate (or glycerone phosphate) from glycolysis is used by the cytosolic enzyme glycerol-3-phosphate dehydrogenase [NAD(+)] to synthesize sn-glycerol 3-phosphate. Second, the mitochondrial outer membrane enzyme glycerol-3-phosphate acyltransferase esterifies an acyl-group to the sn-1 position of sn-glycerol 3-phosphate to form 1-acyl-sn-glycerol 3-phosphate (lysophosphatidic acid or LPA). Third, the enzyme 1-acyl-sn-glycerol-3-phosphate acyltransferase converts LPA into phosphatidic acid (PA or 1,2-diacyl-sn-glycerol 3-phosphate) by esterifying an acyl-group to the sn-2 position of the glycerol backbone. PA is then transferred to the inner mitochondrial membrane to continue cardiolipin synthesis. Fourth, magnesium-dependent phosphatidate cytidylyltransferase catalyzes the conversion of PA into CDP-diacylglycerol. Fifth, CDP-diacylglycerol--glycerol-3-phosphate 3-phosphatidyltransferase synthesizes phosphatidylglycerophosphate (PGP). Sixth, phosphatidylglycerophosphatase and protein-tyrosine phosphatase dephosphorylates PGP to form phosphatidylglycerol (PG). Last, cardiolipin synthase catalyzes the synthesis of cardiolipin by transferring a phosphatidyl group from a second CDP-diacylglycerol to PG. It requires a divalent metal cation cofactor.

## References
PMID 16678169, PMID 21173190, PMID 22409430, PMID 18238778, PMID 24549054, PMID 7772607, PMID 14702039, PMID 17974005